One subsystem of fwgem Ectocarpus sp6 SP, a genome-scale metabolic model of Ectocarpus: 3 reactions and 11 genes.

1. Acetyl-CoA:acetyl-CoA C-acetyltransferase
   2 acetyl-CoA <-> acetoacetyl-CoA + CoA  (cytosol)
   Genes: (Ecto_sp6_S_contig8_17181_1) or (Ecto_sp6_S_contig28_8347_1) or (Ecto_sp6_S_contig43_12239_1) or (Ecto_sp6_S_contig58_14411_1) or (Ecto_sp6_S_contig101_808_1) or (Ecto_sp6_S_contig13_2729_1)

2. (S)-3-Hydroxy-3-methylglutaryl-CoA acetoacetyl-CoA-lyase
   acetoacetyl-CoA + H2O + acetyl-CoA <-> H+ + CoA + (S)-3-hydroxy-3-methylglutaryl-CoA  (cytosol)
   Genes: (Ecto_sp6_S_contig52_13675_1) or (Ecto_sp6_S_contig88_17859_1) or (Ecto_sp6_S_contig62_15040_1)

3. (S)-3-Hydroxy-3-methylglutaryl-CoA acetoacetate-lyase
   (S)-3-hydroxy-3-methylglutaryl-CoA -> acetoacetate + acetyl-CoA  (cytosol)
   Genes: (Ecto_sp6_S_contig54_13994_1) or (Ecto_sp6_S_contig108_1154_1)

Subsystem: ketogenesis